Tryptophan metabolism in Streptococcus agalactiae str Gottschalk 1003A
Subsystem of AGORA2 Streptococcus agalactiae str Gottschalk 1003A, a genome-scale metabolic model of Streptococcus agalactiae str Gottschalk 1003A, version 2.01. It holds 6 reactions and 6 genes.

reaction | equation | compartment | EC | gene rule | PMID
5HLTDL: 5-Hydroxy-L-Tryptophan Decarboxy-Lyase | 5-hydroxy-L-tryptophan + H+ -> CO2 + Serotonin | cytosol | 4.1.1.28 | WP_000019267.1 or SAG0194_RS120425 | -
5HXKYNDCL: 5-Hydroxykynurenamine Decarboxy-Lyase | 5-hydroxykynurenine + H+ -> 5-Hydroxykynurenamine + CO2 | cytosol | 4.1.1.28 | WP_000019267.1 or SAG0194_RS120425 | -
ACACT1r: Acetyl Coenzyme A C-Acetyltransferase | 2 Acetyl-CoA <-> Acetoacetyl-CoA + CoA | cytosol | 2.3.1.9 | SAG0194_RS121455 or (WP_000796109.1 or SAG0194_RS121455) | -
FEDHPNTOR: 5-(2-Formylethyl)-4,6-dihydroxypicolinate: NADP+ Oxidoreductase | 5-(beta-Formylethyl)-4,6-dihydroxypicolinate + H2O + NADP+ <-> 5-(beta-Carboxyethyl)-4,6-dihydroxypicolinate + 2 H+ + NADPH | cytosol | - | SAG0194_RS113320 or WP_000542446.1 | -
FEDHPOR: 5-(2-Formylethyl)-4,6-dihydroxypicolinate: NAD+ Oxidoreductase | 5-(beta-Formylethyl)-4,6-dihydroxypicolinate + H2O + NAD+ <-> 5-(beta-Carboxyethyl)-4,6-dihydroxypicolinate + 2 H+ + NADH | cytosol | - | SAG0194_RS113320 or WP_000542446.1 | -
LTDCL: L-Tryptophan Decarboxy-Lyase | H+ + L-tryptophan -> CO2 + Tryptamine | cytosol | 4.1.1.28 | WP_000019267.1 or SAG0194_RS120425 | -

Genes: WP_000019267.1, SAG0194_RS120425, SAG0194_RS121455, WP_000796109.1, SAG0194_RS113320, WP_000542446.1